A KEGG organism pathway
Organism: Rhizobium tropici (Prokaryotes > Bacteria > Alphaproteobacteria > Rhizobium) (part 3 of 3)
Derived from the reference map by orthology, which does not show that the pathway is active here.

[Further reactions]
* N-Acetyl-L-glutamate 5-semialdehyde <=> N-Acetyl-L-glutamate 5-phosphate. N-Acetyl-L-glutamate 5-semialdehyde + Orthophosphate + NADP+ <=> N-Acetyl-L-glutamate 5-phosphate + NADPH + H+ (R03443, EC 1.2.1.38). Catalysed by N-acetyl-gamma-glutamyl-phosphate reductase: argC (RTCIAT899_CH06645).
* L-Ornithine <=> Putrescine. L-Ornithine <=> Putrescine + CO2 (R00670, EC 4.1.1.17). Catalysed by ornithine decarboxylase: RTCIAT899_CH15460, RTCIAT899_PC09200.
* L-Ornithine <=> L-Proline. L-Ornithine <=> L-Proline + Ammonia (R00671, EC 4.3.1.12). Catalysed by ornithine cyclodeaminase: RTCIAT899_PC06950.
* sn-Glycerol 3-phosphate <=> Glycerone phosphate. sn-Glycerol 3-phosphate + NAD+ <=> Glycerone phosphate + NADH + H+ (R00842, EC 1.1.1.94). Catalysed by glycerol-3-phosphate dehydrogenase (NAD(P)+): RTCIAT899_CH16905.
* sn-Glycerol 3-phosphate <=> Glycerone phosphate. sn-Glycerol 3-phosphate + NADP+ <=> Glycerone phosphate + NADPH + H+ (R00844, EC 1.1.1.94). Catalysed by glycerol-3-phosphate dehydrogenase (NAD(P)+): RTCIAT899_CH16905.
* sn-Glycerol 3-phosphate <=> Glycerone phosphate. sn-Glycerol 3-phosphate + FAD <=> Glycerone phosphate + FADH2 (R00848, EC 1.1.5.3). Catalysed by glycerol-3-phosphate dehydrogenase: RTCIAT899_CH16680, RTCIAT899_PC00415, RTCIAT899_PC05610.
* sn-Glycerol 3-phosphate <=> 1-Acyl-sn-glycerol 3-phosphate. Acyl phosphate + sn-Glycerol 3-phosphate <=> 1-Acyl-sn-glycerol 3-phosphate + Orthophosphate (R12241, EC 2.3.1.275). Catalysed by acyl phosphate:glycerol-3-phosphate acyltransferase: plsY (RTCIAT899_CH07110).
* D-Ribulose 5-phosphate <=> D-Xylulose 5-phosphate (R01529, EC 5.1.3.1). Catalysed by ribulose-phosphate 3-epimerase: rpe (RTCIAT899_CH09745), RTCIAT899_PC01895.
* 2-Polyprenyl-6-methoxyphenol <=> 2-Polyprenyl-6-methoxy-1,4-benzoquinone. 2-Polyprenyl-6-methoxyphenol + Oxygen <=> 2-Polyprenyl-6-methoxy-1,4-benzoquinone + H2O (R08773, EC 1.14.13.-). Catalysed by 2-octaprenyl-6-methoxyphenol hydroxylase: RTCIAT899_CH08790, RTCIAT899_CH17300.
* 2-Polyprenyl-6-methoxy-1,4-benzoquinone <=> 2-Polyprenyl-3-methyl-6-methoxy-1,4-benzoquinone. 2-Polyprenyl-6-methoxy-1,4-benzoquinone + S-Adenosyl-L-methionine <=> 2-Polyprenyl-3-methyl-6-methoxy-1,4-benzoquinone + S-Adenosyl-L-homocysteine (R08774). Catalysed by demethylmenaquinone methyltransferase / 2-methoxy-6-polyprenyl-1,4-benzoquinol methylase: RTCIAT899_CH02195.
* D-Fructose 1,6-bisphosphate <=> Glycerone phosphate + D-Glyceraldehyde 3-phosphate (R01068, EC 4.1.2.13). Catalysed by fructose-bisphosphate aldolase, class I: RTCIAT899_PC02930.
* D-Glyceraldehyde 3-phosphate <=> Glycerone phosphate (R01015, EC 5.3.1.1). Catalysed by triosephosphate isomerase (TIM): tpiA1 (RTCIAT899_CH09305), tpiA3 (RTCIAT899_PC06395).
* D-Glyceraldehyde 3-phosphate <=> 3-Phospho-D-glyceroyl phosphate. D-Glyceraldehyde 3-phosphate + Orthophosphate + NAD+ <=> 3-Phospho-D-glyceroyl phosphate + NADH + H+ (R01061, EC 1.2.1.12). Catalysed by glyceraldehyde 3-phosphate dehydrogenase (phosphorylating): gap (RTCIAT899_CH14795).
* D-Glyceraldehyde 3-phosphate + D-Fructose 6-phosphate <=> D-Erythrose 4-phosphate + D-Xylulose 5-phosphate. D-Fructose 6-phosphate + D-Glyceraldehyde 3-phosphate <=> D-Erythrose 4-phosphate + D-Xylulose 5-phosphate (R01067, EC 2.2.1.1). Catalysed by transketolase: tkt (RTCIAT899_CH14790), RTCIAT899_PC06420, RTCIAT899_PC06425.
* D-Glyceraldehyde 3-phosphate + Sedoheptulose 7-phosphate <=> D-Xylulose 5-phosphate + D-Ribose 5-phosphate. Sedoheptulose 7-phosphate + D-Glyceraldehyde 3-phosphate <=> D-Ribose 5-phosphate + D-Xylulose 5-phosphate (R01641, EC 2.2.1.1). Catalysed by transketolase: tkt, RTCIAT899_PC06420, RTCIAT899_PC06425.
* D-Ribose 5-phosphate <=> 5-Phospho-alpha-D-ribose 1-diphosphate. ATP + D-Ribose 5-phosphate <=> AMP + 5-Phospho-alpha-D-ribose 1-diphosphate (R01049, EC 2.7.6.1). Catalysed by ribose-phosphate pyrophosphokinase: RTCIAT899_CH12680.
* D-Ribose 5-phosphate <=> D-Ribulose 5-phosphate (R01056, EC 5.3.1.6). Catalysed by ribose 5-phosphate isomerase A: rpiA (RTCIAT899_CH10180).
* D-Glyceraldehyde 3-phosphate + Sedoheptulose 7-phosphate <=> D-Erythrose 4-phosphate + D-Fructose 6-phosphate. Sedoheptulose 7-phosphate + D-Glyceraldehyde 3-phosphate <=> D-Erythrose 4-phosphate + D-Fructose 6-phosphate (R08575, EC 2.2.1.2). Catalysed by transaldolase: tal (RTCIAT899_CH15705).
* D-Fructose 6-phosphate <=> D-Fructose 1,6-bisphosphate. Diphosphate + D-Fructose 6-phosphate <=> Orthophosphate + D-Fructose 1,6-bisphosphate (R00764, EC 2.7.1.90). Catalysed by diphosphate-dependent phosphofructokinase: pfp (RTCIAT899_CH11435).
* 2-Oxoadipate <=> Glutaryl-CoA. 2-Oxoadipate + CoA + NAD+ <=> Glutaryl-CoA + CO2 + NADH + H+ (R01933, EC 1.2.1.-). Catalysed by dihydrolipoyl dehydrogenase: RTCIAT899_CH08615, RTCIAT899_CH16795; 2-oxoglutarate dehydrogenase E2 component (dihydrolipoamide succinyltransferase): sucB, RTCIAT899_PC02370.
* Glutaryl-CoA <=> Crotonoyl-CoA. Glutaryl-CoA + Electron-transferring flavoprotein <=> Crotonoyl-CoA + Reduced electron-transferring flavoprotein + CO2 (R02488, EC 1.3.8.6). Catalysed by glutaryl-CoA dehydrogenase: RTCIAT899_CH14280, RTCIAT899_PB02060.
* Deacetylcephalosporin C <=> Cephalosporin C. Cephalosporin C + H2O <=> Deacetylcephalosporin C + Acetate (R03062, EC 3.1.1.41). Catalysed by cephalosporin-C deacetylase: RTCIAT899_PC05165.
* Indole <=> L-Tryptophan. L-Serine + Indole <=> L-Tryptophan + H2O (R00674, EC 4.2.1.20). Catalysed by tryptophan synthase alpha chain: trpA; tryptophan synthase beta chain: trpB.
* L-Arginine <=> Urea + L-Ornithine. L-Arginine + H2O <=> L-Ornithine + Urea (R00551, EC 3.5.3.1). Catalysed by arginase: rocF (RTCIAT899_CH16615).
* Urea <=> Urea-1-carboxylate. ATP + Urea + HCO3- <=> ADP + Orthophosphate + Urea-1-carboxylate (R00774, EC 6.3.4.6). Catalysed by urea/guanidine carboxylase: uca (RTCIAT899_PC07770).
* Urea-1-carboxylate <=> CO2. Urea-1-carboxylate + H2O <=> 2 CO2 + 2 Ammonia (R00005, EC 3.5.1.54). Catalysed by allophanate hydrolase: RTCIAT899_PC07775, RTCIAT899_PC08545.
* Agmatine <=> Putrescine. Agmatine + H2O <=> Putrescine + Urea (R01157, EC 3.5.3.11). Catalysed by agmatinase: RTCIAT899_CH06650.
* Propanoyl-CoA <=> (S)-Methylmalonyl-CoA. ATP + Propanoyl-CoA + HCO3- <=> ADP + Orthophosphate + (S)-Methylmalonyl-CoA (R01859, EC 6.4.1.3). Catalysed by propionyl-CoA carboxylase alpha subunit: RTCIAT899_CH09515; propionyl-CoA carboxylase beta subunit: RTCIAT899_CH09550.
* Prephenate <=> 3-(4-Hydroxyphenyl)pyruvate. Prephenate + NAD+ <=> 3-(4-Hydroxyphenyl)pyruvate + CO2 + NADH + H+ (R01728, EC 1.3.1.12). Catalysed by cyclohexadieny/prephenate dehydrogenase: RTCIAT899_CH16430.
* Isocitrate <=> Oxalosuccinate. Isocitrate + NADP+ <=> Oxalosuccinate + NADPH + H+ (R01899, EC 1.1.1.42). Catalysed by isocitrate dehydrogenase: RTCIAT899_CH09915.
* Oxalosuccinate <=> 2-Oxoglutarate. Oxalosuccinate <=> 2-Oxoglutarate + CO2 (R00268, EC 1.1.1.42). Catalysed by isocitrate dehydrogenase: RTCIAT899_CH09915.
* (S)-Malate <=> Fumarate. (S)-Malate <=> Fumarate + H2O (R01082, EC 4.2.1.2). Catalysed by fumarate hydratase, class I: RTCIAT899_CH10205; fumarate hydratase, class II: fumC (RTCIAT899_CH10200).
* D-Glucose 1-phosphate <=> alpha-D-Glucose 6-phosphate (R00959, EC 5.4.2.2). Catalysed by phosphoglucomutase: pgm (RTCIAT899_CH15310).
* alpha-D-Glucose 6-phosphate <=> beta-D-Glucose 6-phosphate (R02739, EC 5.3.1.9). Catalysed by glucose-6-phosphate isomerase: pgi (RTCIAT899_CH02740).
* beta-D-Glucose 6-phosphate <=> D-Glucono-1,5-lactone 6-phosphate. beta-D-Glucose 6-phosphate + NADP+ <=> D-Glucono-1,5-lactone 6-phosphate + NADPH + H+ (R02736, EC 1.1.1.363, 1.1.1.49). Catalysed by glucose-6-phosphate 1-dehydrogenase: zwf (RTCIAT899_CH03525), RTCIAT899_CH05150.
* D-Glucono-1,5-lactone 6-phosphate <=> 6-Phospho-D-gluconate. D-Glucono-1,5-lactone 6-phosphate + H2O <=> 6-Phospho-D-gluconate (R02035, EC 3.1.1.31). Catalysed by 6-phosphogluconolactonase: pgl (RTCIAT899_CH03520); 6-phosphogluconolactonase: RTCIAT899_PC05345.
* 6-Phospho-D-gluconate <=> D-Ribulose 5-phosphate. 6-Phospho-D-gluconate + NADP+ <=> D-Ribulose 5-phosphate + CO2 + NADPH + H+ (R01528, EC 1.1.1.44). Catalysed by 6-phosphogluconate dehydrogenase: RTCIAT899_CH09230, gnd (RTCIAT899_CH10085).
* 6-Phospho-D-gluconate <=> D-Ribulose 5-phosphate. 6-Phospho-D-gluconate + NAD+ <=> D-Ribulose 5-phosphate + CO2 + NADH + H+ (R10221, EC 1.1.1.343). Catalysed by 6-phosphogluconate dehydrogenase: RTCIAT899_CH09230, gnd.
* beta-D-Glucose 6-phosphate <=> D-Glucono-1,5-lactone 6-phosphate. beta-D-Glucose 6-phosphate + NAD+ <=> D-Glucono-1,5-lactone 6-phosphate + NADH + H+ (R10907, EC 1.1.1.363). Catalysed by glucose-6-phosphate 1-dehydrogenase: zwf, RTCIAT899_CH05150.
* alpha-D-Glucose 6-phosphate <=> beta-D-Fructose 6-phosphate (R02740, EC 5.3.1.9). Catalysed by glucose-6-phosphate isomerase: pgi.
* alpha-D-Glucose 6-phosphate <=> D-Fructose 6-phosphate (R13199, EC 5.3.1.9). Catalysed by glucose-6-phosphate isomerase: pgi.
* D-Glucose 1-phosphate <=> D-Glucose 6-phosphate (R08639, EC 5.4.2.2). Catalysed by phosphoglucomutase: pgm.
* D-Glucose 6-phosphate <=> D-Glucose. ATP + D-Glucose <=> ADP + D-Glucose 6-phosphate (R00299, EC 2.7.1.2). Catalysed by glucokinase: glk (RTCIAT899_CH01090); glucokinase: RTCIAT899_PC01890.
* D-Glucono-1,5-lactone <=> D-Gluconic acid. D-Glucono-1,5-lactone + H2O <=> D-Gluconic acid (R01519, EC 3.1.1.17). Catalysed by gluconolactonase: RTCIAT899_CH03145, RTCIAT899_PC05420, RTCIAT899_PC05735.
* D-Gluconic acid <=> 6-Phospho-D-gluconate. ATP + D-Gluconic acid <=> ADP + 6-Phospho-D-gluconate (R01737, EC 2.7.1.12). Catalysed by gluconokinase: aroK1 (RTCIAT899_CH03690), aroK2 (RTCIAT899_PC05395).
* D-Glucose <=> D-Glucono-1,5-lactone. D-Glucose + Ubiquinone <=> D-Glucono-1,5-lactone + Ubiquinol (R06620, EC 1.1.5.2). Catalysed by quinoprotein glucose dehydrogenase: RTCIAT899_PC05155.
* D-Glucose 6-phosphate <=> D-Fructose 6-phosphate (R00771, EC 5.3.1.9). Catalysed by glucose-6-phosphate isomerase: pgi.
* 1D-myo-Inositol 3-phosphate <=> myo-Inositol. 1D-myo-Inositol 3-phosphate + H2O <=> myo-Inositol + Orthophosphate (R01187, EC 3.1.3.25). Catalysed by myo-inositol-1(or 4)-monophosphatase: RTCIAT899_CH04040, RTCIAT899_CH14880.
* myo-Inositol <=> 2,4,6/3,5-Pentahydroxycyclohexanone. myo-Inositol + NAD+ <=> 2,4,6/3,5-Pentahydroxycyclohexanone + NADH + H+ (R01183, EC 1.1.1.18). Catalysed by myo-inositol 2-dehydrogenase / D-chiro-inositol 1-dehydrogenase: RTCIAT899_CH13400.
* Starch <=> D-Glucose 1-phosphate. Starch + Orthophosphate <=> Amylose + D-Glucose 1-phosphate (R02111, EC 2.4.1.1). Catalysed by glycogen phosphorylase: glgP (RTCIAT899_CH15285).
* Starch <=> Maltose + Dextrin. Starch <=> Dextrin + Maltose (R02112, EC 3.2.1.1, 3.2.1.133). Catalysed by cyclomaltodextrinase / maltogenic alpha-amylase / neopullulanase: RTCIAT899_PC06070; maltose alpha-D-glucosyltransferase / alpha-amylase: treS (RTCIAT899_CH12010).
* Maltodextrin <=> Maltose. Maltodextrin + H2O <=> Maltose (R11262, EC 3.2.1.1, 3.2.1.133). Catalysed by cyclomaltodextrinase / maltogenic alpha-amylase / neopullulanase: RTCIAT899_PC06070; maltose alpha-D-glucosyltransferase / alpha-amylase: treS.
* L-Homoserine <=> O-Succinyl-L-homoserine. Succinyl-CoA + L-Homoserine <=> CoA + O-Succinyl-L-homoserine (R01777, EC 2.3.1.46). Catalysed by homoserine O-succinyltransferase/O-acetyltransferase: metA (RTCIAT899_CH17875).
* Succinate <=> Succinyl-CoA. ATP + Succinate + CoA <=> ADP + Orthophosphate + Succinyl-CoA (R00405, EC 6.2.1.5). Catalysed by succinyl-CoA synthetase alpha subunit: sucD (RTCIAT899_CH16830); succinyl-CoA synthetase beta subunit: RTCIAT899_CH16840.
* Succinate <=> Fumarate. Quinone + Succinate <=> Hydroquinone + Fumarate (R02164, EC 1.3.5.1). Catalysed by succinate dehydrogenase flavoprotein subunit: sdhA (RTCIAT899_CH16870); succinate dehydrogenase iron-sulfur subunit: sdhB (RTCIAT899_CH16865); succinate dehydrogenase cytochrome b subunit: sdhC (RTCIAT899_CH16880); succinate dehydrogenase membrane anchor subunit: sdhD (RTCIAT899_CH16875).
* L-Threonine <=> Glycine. L-Threonine <=> Glycine + Acetaldehyde (R00751, EC 4.1.2.48). Catalysed by threonine aldolase: RTCIAT899_CH15165.
* L-Threonine <=> 2-Oxobutanoate. L-Threonine <=> 2-Oxobutanoate + Ammonia (R00996, EC 4.3.1.19). Catalysed by threonine dehydratase: ilvA, RTCIAT899_CH09795, RTCIAT899_CH14955, eutB2, eutB1.
* Penicillin <=> Penicilloic acid. Penicillin + H2O <=> Penicilloic acid (R06363, EC 3.5.2.6). Catalysed by beta-lactamase class A: RTCIAT899_CH05265, RTCIAT899_PC04365.
* Fe-coproporphyrin III <=> Coproporphyrin III. Fe-coproporphyrin III + 2 H+ <=> Coproporphyrin III + Fe2+ (R11329, EC 4.99.1.9). Catalysed by protoporphyrin/coproporphyrin ferrochelatase: hemH.
* Aminofructose 6-phosphate <=> Iminoerythrose 4-phosphate. Aminofructose 6-phosphate + D-Ribose 5-phosphate <=> Iminoerythrose 4-phosphate + Sedoheptulose 7-phosphate (R06590, EC 2.2.1.1). Catalysed by transketolase: tkt, RTCIAT899_PC06420, RTCIAT899_PC06425.
* AMP <=> ADP. ATP + AMP <=> 2 ADP (R00127, EC 2.7.4.3). Catalysed by adenylate kinase: RTCIAT899_CH07520.
* IMP <=> 1-(5'-Phosphoribosyl)-5-formamido-4-imidazolecarboxamide. IMP + H2O <=> 1-(5'-Phosphoribosyl)-5-formamido-4-imidazolecarboxamide (R01127, EC 3.5.4.10). Catalysed by phosphoribosylaminoimidazolecarboxamide formyltransferase / IMP cyclohydrolase: purH (RTCIAT899_CH18650).
* IMP <=> Xanthosine 5'-phosphate. IMP + NAD+ + H2O <=> Xanthosine 5'-phosphate + NADH + H+ (R01130, EC 1.1.1.205). Catalysed by IMP dehydrogenase: guaB (RTCIAT899_CH03745).
* Xanthosine 5'-phosphate <=> Xanthine. Xanthosine 5'-phosphate + Diphosphate <=> Xanthine + 5-Phospho-alpha-D-ribose 1-diphosphate (R02142, EC 2.4.2.22, 2.4.2.8). Catalysed by hypoxanthine phosphoribosyltransferase: hpt (RTCIAT899_CH16385); xanthine phosphoribosyltransferase: RTCIAT899_CH07665.
* Xanthosine 5'-phosphate <=> Xanthosine. Xanthosine 5'-phosphate + H2O <=> Xanthosine + Orthophosphate (R02719, EC 3.1.3.5). Catalysed by 5'/3'-nucleotidase: surE (RTCIAT899_CH07940); 5'-nucleotidase / UDP-sugar diphosphatase: RTCIAT899_CH15090.
* Xanthosine <=> Xanthine. Xanthosine + Orthophosphate <=> Xanthine + alpha-D-Ribose 1-phosphate (R02297, EC 2.4.2.1). Catalysed by purine-nucleoside phosphorylase: RTCIAT899_CH01275.
* L-Asparagine <=> L-Aspartate. L-Asparagine + H2O <=> L-Aspartate + Ammonia (R00485, EC 3.5.1.1). Catalysed by L-asparaginase: RTCIAT899_PC00580, RTCIAT899_PC03525.
* Sulfate <=> Adenylyl sulfate. ATP + Sulfate <=> Diphosphate + Adenylyl sulfate (R00529, EC 2.7.7.4). Catalysed by bifunctional enzyme CysN/CysC: nodQ2 (RTCIAT899_PB01355); sulfate adenylyltransferase subunit 1: RTCIAT899_CH04910; sulfate adenylyltransferase subunit 2: RTCIAT899_CH04915, nodP (RTCIAT899_PB01345).
* N-Acetylornithine <=> L-Ornithine. N-Acetylornithine + H2O <=> Acetate + L-Ornithine (R00669, EC 3.5.1.16). Catalysed by acetylornithine deacetylase: argE (RTCIAT899_PC08320).
* Ethanol <=> Acetaldehyde. Ethanol + NADP+ <=> Acetaldehyde + NADPH + H+ (R00746, EC 1.1.1.2). Catalysed by alcohol dehydrogenase (NADP+): RTCIAT899_CH10905.
* Ethanol <=> Acetaldehyde. Ethanol + NAD+ <=> Acetaldehyde + NADH + H+ (R00754, EC 1.1.1.1). Catalysed by alcohol dehydrogenase: RTCIAT899_CH05160, RTCIAT899_PB00810; S-(hydroxymethyl)glutathione dehydrogenase / alcohol dehydrogenase: RTCIAT899_CH09520, RTCIAT899_PC05295; alcohol dehydrogenase, propanol-preferring: RTCIAT899_CH05160, RTCIAT899_PC08675.
* 5-Phosphoribosylamine <=> 5-Phospho-alpha-D-ribose 1-diphosphate. 5-Phosphoribosylamine + Diphosphate + L-Glutamate <=> L-Glutamine + 5-Phospho-alpha-D-ribose 1-diphosphate + H2O (R01072, EC 2.4.2.14). Catalysed by amidophosphoribosyltransferase: purF (RTCIAT899_CH06005).
* L-Leucine <=> 4-Methyl-2-oxopentanoate. L-Leucine + 2-Oxoglutarate <=> 4-Methyl-2-oxopentanoate + L-Glutamate (R01090, EC 2.6.1.42). Catalysed by branched-chain amino acid aminotransferase: RTCIAT899_CH05165, ilvE.
* Butanoyl-CoA <=> Crotonoyl-CoA. Butanoyl-CoA + FAD <=> FADH2 + Crotonoyl-CoA (R01175, EC 1.3.8.7). Catalysed by acyl-CoA dehydrogenase: RTCIAT899_CH14275, RTCIAT899_CH17835, RTCIAT899_PC04730.
* alpha-D-Glucose <=> beta-D-Glucose (R01602, EC 5.1.3.3). Catalysed by aldose 1-epimerase: RTCIAT899_CH17890.
* beta-D-Glucose <=> beta-D-Glucose 6-phosphate. ATP + beta-D-Glucose <=> ADP + beta-D-Glucose 6-phosphate (R01600, EC 2.7.1.2). Catalysed by glucokinase: glk; glucokinase: RTCIAT899_PC01890.
* beta-D-Glucose <=> beta-D-Glucose 6-phosphate. Polyphosphate + beta-D-Glucose <=> Polyphosphate + beta-D-Glucose 6-phosphate (R02187, EC 2.7.1.63). Catalysed by polyphosphate glucokinase: RTCIAT899_PC09140.
* Apo-[acyl-carrier protein] <=> Acyl-carrier protein. CoA + Apo-[acyl-carrier protein] <=> Adenosine 3',5'-bisphosphate + Acyl-carrier protein (R01625, EC 2.7.8.7). Catalysed by holo-[acyl-carrier protein] synthase: acpS (RTCIAT899_CH05810).
* alpha-D-Glucose <=> alpha-D-Glucose 6-phosphate. ATP + alpha-D-Glucose <=> ADP + alpha-D-Glucose 6-phosphate (R01786, EC 2.7.1.2). Catalysed by glucokinase: glk; glucokinase: RTCIAT899_PC01890.
* (S)-3-Hydroxybutanoyl-CoA <=> Acetoacetyl-CoA. (S)-3-Hydroxybutanoyl-CoA + NAD+ <=> Acetoacetyl-CoA + NADH + H+ (R01975, EC 1.1.1.35). Catalysed by 3-hydroxyacyl-CoA dehydrogenase / enoyl-CoA hydratase / 3-hydroxybutyryl-CoA epimerase: RTCIAT899_CH03060.
* alpha-D-Glucose <=> alpha-D-Glucose 6-phosphate. Polyphosphate + alpha-D-Glucose <=> Polyphosphate + alpha-D-Glucose 6-phosphate (R02189, EC 2.7.1.63). Catalysed by polyphosphate glucokinase: RTCIAT899_PC09140.
* N-Acetylornithine <=> N-Acetyl-L-glutamate 5-semialdehyde. N-Acetylornithine + 2-Oxoglutarate <=> N-Acetyl-L-glutamate 5-semialdehyde + L-Glutamate (R02283, EC 2.6.1.11). Catalysed by acetylornithine/N-succinyldiaminopimelate aminotransferase: RTCIAT899_CH02880.
* Prunasin <=> Mandelonitrile. Prunasin + H2O <=> Mandelonitrile + D-Glucose (R02558, EC 3.2.1.21). Catalysed by beta-glucosidase: RTCIAT899_PA00835, RTCIAT899_PC05495, RTCIAT899_PC08655; beta-glucosidase: RTCIAT899_CH15530.
* (R,R)-Butane-2,3-diol <=> (R)-Acetoin. (R,R)-Butane-2,3-diol + NAD+ <=> (R)-Acetoin + NADH + H+ (R02946, EC 1.1.1.4). Catalysed by meso-butanediol dehydrogenase / (S,S)-butanediol dehydrogenase / diacetyl reductase: RTCIAT899_PC06390, RTCIAT899_PC08020.
* Prunasin <=> Amygdalin. Prunasin + D-Glucose <=> Amygdalin + H2O (R02985, EC 3.2.1.21). Catalysed by beta-glucosidase: RTCIAT899_PA00835, RTCIAT899_PC05495, RTCIAT899_PC08655; beta-glucosidase: RTCIAT899_CH15530.
* (S)-3-Hydroxybutanoyl-CoA <=> Crotonoyl-CoA. (S)-3-Hydroxybutanoyl-CoA <=> Crotonoyl-CoA + H2O (R03026, EC 4.2.1.17). Catalysed by enoyl-CoA hydratase: RTCIAT899_CH02205; 3-hydroxyacyl-CoA dehydrogenase / enoyl-CoA hydratase / 3-hydroxybutyryl-CoA epimerase: RTCIAT899_CH03060.
* (S)-2-Methylbutanoyl-CoA <=> 2-Methylbut-2-enoyl-CoA. (S)-2-Methylbutanoyl-CoA + Acceptor <=> 2-Methylbut-2-enoyl-CoA + Reduced acceptor (R03172, EC 1.3.8.7). Catalysed by acyl-CoA dehydrogenase: RTCIAT899_CH14275, RTCIAT899_CH17835, RTCIAT899_PC04730.
* (S,S)-Butane-2,3-diol <=> (S)-Acetoin. (S,S)-Butane-2,3-diol + NAD+ <=> (S)-Acetoin + NADH + H+ (R03707, EC 1.1.1.76). Catalysed by meso-butanediol dehydrogenase / (S,S)-butanediol dehydrogenase / diacetyl reductase: RTCIAT899_PC06390, RTCIAT899_PC08020; meso-butanediol dehydrogenase / (S,S)-butanediol dehydrogenase / diacetyl reductase: RTCIAT899_PA00800.
* 5-Phosphoribosylamine <=> 5'-Phosphoribosylglycinamide. ATP + 5-Phosphoribosylamine + Glycine <=> ADP + Orthophosphate + 5'-Phosphoribosylglycinamide (R04144, EC 6.3.4.13). Catalysed by phosphoribosylamine---glycine ligase: purD (RTCIAT899_CH04285).
* 5'-Phosphoribosylglycinamide <=> 5'-Phosphoribosyl-N-formylglycinamide. 10-Formyltetrahydrofolate + 5'-Phosphoribosylglycinamide <=> Tetrahydrofolate + 5'-Phosphoribosyl-N-formylglycinamide (R04325, EC 2.1.2.2). Catalysed by phosphoribosylglycinamide formyltransferase 1: RTCIAT899_CH05670, purN (RTCIAT899_CH06330).
* 5'-Phosphoribosyl-N-formylglycinamide <=> 2-(Formamido)-N1-(5'-phosphoribosyl)acetamidine. ATP + 5'-Phosphoribosyl-N-formylglycinamide + L-Glutamine + H2O <=> ADP + Orthophosphate + 2-(Formamido)-N1-(5'-phosphoribosyl)acetamidine + L-Glutamate (R04463, EC 6.3.5.3). Catalysed by phosphoribosylformylglycinamidine synthase subunit PurS: purS (RTCIAT899_CH09780); phosphoribosylformylglycinamidine synthase subunit PurQ / glutaminase: purQ; phosphoribosylformylglycinamidine synthase subunit PurL: purL (RTCIAT899_CH09815).
* 2-(Formamido)-N1-(5'-phosphoribosyl)acetamidine <=> Aminoimidazole ribotide. ATP + 2-(Formamido)-N1-(5'-phosphoribosyl)acetamidine <=> ADP + Orthophosphate + Aminoimidazole ribotide (R04208, EC 6.3.3.1). Catalysed by phosphoribosylformylglycinamidine cyclo-ligase: purM (RTCIAT899_CH06335).
* Aminoimidazole ribotide <=> 5-Carboxyamino-1-(5-phospho-D-ribosyl)imidazole. ATP + Aminoimidazole ribotide + HCO3- <=> ADP + Orthophosphate + 5-Carboxyamino-1-(5-phospho-D-ribosyl)imidazole (R07404, EC 6.3.4.18). Catalysed by 5-(carboxyamino)imidazole ribonucleotide synthase: purK (RTCIAT899_CH14915).
* 5-Carboxyamino-1-(5-phospho-D-ribosyl)imidazole <=> 1-(5-Phospho-D-ribosyl)-5-amino-4-imidazolecarboxylate (R07405, EC 5.4.99.18). Catalysed by 5-(carboxyamino)imidazole ribonucleotide mutase: purE (RTCIAT899_CH14910).
* 1-(5-Phospho-D-ribosyl)-5-amino-4-imidazolecarboxylate <=> 1-(5'-Phosphoribosyl)-5-amino-4-(N-succinocarboxamide)-imidazole. ATP + 1-(5-Phospho-D-ribosyl)-5-amino-4-imidazolecarboxylate + L-Aspartate <=> ADP + Orthophosphate + 1-(5'-Phosphoribosyl)-5-amino-4-(N-succinocarboxamide)-imidazole (R04591, EC 6.3.2.6). Catalysed by phosphoribosylaminoimidazole-succinocarboxamide synthase: purC2 (RTCIAT899_CH00785), purC1 (RTCIAT899_CH09775).
* 1-(5'-Phosphoribosyl)-5-amino-4-(N-succinocarboxamide)-imidazole <=> 1-(5'-Phosphoribosyl)-5-amino-4-imidazolecarboxamide. 1-(5'-Phosphoribosyl)-5-amino-4-(N-succinocarboxamide)-imidazole <=> Fumarate + 1-(5'-Phosphoribosyl)-5-amino-4-imidazolecarboxamide (R04559, EC 4.3.2.2). Catalysed by adenylosuccinate lyase: purB (RTCIAT899_CH09755).
* 1-(5'-Phosphoribosyl)-5-amino-4-imidazolecarboxamide <=> 1-(5'-Phosphoribosyl)-5-formamido-4-imidazolecarboxamide. 10-Formyltetrahydrofolate + 1-(5'-Phosphoribosyl)-5-amino-4-imidazolecarboxamide <=> Tetrahydrofolate + 1-(5'-Phosphoribosyl)-5-formamido-4-imidazolecarboxamide (R04560, EC 2.1.2.3). Catalysed by phosphoribosylaminoimidazolecarboxamide formyltransferase / IMP cyclohydrolase: purH.
* (2S,3S)-3-Hydroxy-2-methylbutanoyl-CoA <=> 2-Methylacetoacetyl-CoA. (2S,3S)-3-Hydroxy-2-methylbutanoyl-CoA + NAD+ <=> 2-Methylacetoacetyl-CoA + NADH + H+ (R04203, EC 1.1.1.35). Catalysed by 3-hydroxyacyl-CoA dehydrogenase / enoyl-CoA hydratase / 3-hydroxybutyryl-CoA epimerase: RTCIAT899_CH03060.
* (2S,3S)-3-Hydroxy-2-methylbutanoyl-CoA <=> 2-Methylbut-2-enoyl-CoA. (2S,3S)-3-Hydroxy-2-methylbutanoyl-CoA <=> 2-Methylbut-2-enoyl-CoA + H2O (R04204, EC 4.2.1.17). Catalysed by enoyl-CoA hydratase: RTCIAT899_CH02205; 3-hydroxyacyl-CoA dehydrogenase / enoyl-CoA hydratase / 3-hydroxybutyryl-CoA epimerase: RTCIAT899_CH03060.
* 2-Octaprenyl-6-methoxy-1,4-benzoquinone <=> 2-Octaprenyl-3-methyl-6-methoxy-1,4-benzoquinone. 2-Octaprenyl-6-methoxy-1,4-benzoquinone + S-Adenosyl-L-methionine <=> 2-Octaprenyl-3-methyl-6-methoxy-1,4-benzoquinone + S-Adenosyl-L-homocysteine (R04990). Catalysed by demethylmenaquinone methyltransferase / 2-methoxy-6-polyprenyl-1,4-benzoquinol methylase: RTCIAT899_CH02195.
* 2-Octaprenyl-3-methyl-5-hydroxy-6-methoxy-1,4-benzoquinone <=> Ubiquinone-8. 2-Octaprenyl-3-methyl-5-hydroxy-6-methoxy-1,4-benzoquinone + S-Adenosyl-L-methionine <=> Ubiquinone-8 + S-Adenosyl-L-homocysteine (R05614, EC 2.1.1.64). Catalysed by 2-polyprenyl-6-hydroxyphenyl methylase / 3-demethylubiquinone-9 3-methyltransferase: ubiG.
* Ethanol <=> Acetaldehyde. Ethanol + Ubiquinone <=> Acetaldehyde + Ubiquinol (R09479, EC 1.1.5.5). Catalysed by alcohol dehydrogenase (quinone), cytochrome c subunit: RTCIAT899_PC07565.
* meso-2,3-Butanediol <=> (R)-Acetoin. meso-2,3-Butanediol + NAD+ <=> (R)-Acetoin + NADH + H+ (R10505, EC 1.1.1.-). Catalysed by meso-butanediol dehydrogenase / (S,S)-butanediol dehydrogenase / diacetyl reductase: RTCIAT899_PC06390, RTCIAT899_PC08020; meso-butanediol dehydrogenase / (S,S)-butanediol dehydrogenase / diacetyl reductase: RTCIAT899_PA00800.
* UDP-glucose <=> D-Glucose 1-phosphate. UTP + D-Glucose 1-phosphate <=> Diphosphate + UDP-glucose (R00289, EC 2.7.7.9). Catalysed by UTP--glucose-1-phosphate uridylyltransferase: galU (RTCIAT899_CH15125), exoN (RTCIAT899_PC07085).
* D-Fructose <=> D-Fructose 6-phosphate. ATP + D-Fructose <=> ADP + D-Fructose 6-phosphate (R00760, EC 2.7.1.4). Catalysed by fructokinase: RTCIAT899_CH02735.
* Sucrose <=> D-Fructose. Sucrose + H2O <=> D-Fructose + D-Glucose (R00801, EC 3.2.1.20). Catalysed by alpha-glucosidase: RTCIAT899_CH03490, RTCIAT899_CH13065.
* UDP-glucose <=> alpha,alpha'-Trehalose 6-phosphate. UDP-glucose + alpha-D-Glucose 6-phosphate <=> UDP + alpha,alpha'-Trehalose 6-phosphate (R02737, EC 2.4.1.15). Catalysed by trehalose 6-phosphate synthase: otsA (RTCIAT899_CH02085).
* alpha,alpha'-Trehalose 6-phosphate <=> alpha,alpha-Trehalose. alpha,alpha'-Trehalose 6-phosphate + H2O <=> alpha,alpha-Trehalose + Orthophosphate (R02778, EC 3.1.3.12). Catalysed by trehalose 6-phosphate phosphatase: otsB (RTCIAT899_CH02090).
* Links UDP-glucose and UDP-6-sulfoquinovose. UDP-glucose + Sulfite <=> UDP-6-sulfoquinovose + H2O (R05775, EC 3.13.1.1). Catalysed by UDP-sulfoquinovose synthase: RTCIAT899_CH14630.
* (S)-3-Methyl-2-oxopentanoic acid + Enzyme N6-(lipoyl)lysine <=> [Dihydrolipoyllysine-residue (2-methylpropanoyl)transferase] S-(2-methylbutanoyl)dihydrolipoyllysine + CO2 (R04225, EC 1.2.4.4). Catalysed by 2-oxoisovalerate dehydrogenase E1 component: RTCIAT899_CH13570, RTCIAT899_PC02375.
* Prephytoene diphosphate <=> all-trans-Phytoene + Diphosphate (R07270, EC 2.5.1.32). Catalysed by 15-cis-phytoene synthase: RTCIAT899_CH07975.
* Enzyme N6-(dihydrolipoyl)lysine + NAD+ <=> Enzyme N6-(lipoyl)lysine + NADH + H+ (R07618, EC 1.8.1.4). Catalysed by dihydrolipoyl dehydrogenase: RTCIAT899_CH08615, RTCIAT899_CH16795.

[Other genes on the map]
* ppdK (RTCIAT899_CH04800): pyruvate phosphate dikinase protein [K01006; EC 2.7.9.1]
* plsX (RTCIAT899_CH06525): fatty acid/phospholipid synthesis protein PlsX [K03621; EC 2.3.1.274]

Name of this pathway: Biosynthesis of secondary metabolites - Rhizobium tropici
KEGG pathway rtr01110

[Modules complete in this genome]
* Valine/isoleucine biosynthesis, pyruvate => valine / 2-oxobutanoate => isoleucine (M00019)
* Cysteine biosynthesis, serine => cysteine (M00021)
* Shikimate pathway, phosphoenolpyruvate + erythrose-4P => chorismate (M00022)
* Tryptophan biosynthesis, chorismate => tryptophan (M00023)
* Phenylalanine biosynthesis, chorismate => phenylpyruvate => phenylalanine (M00024)
* Histidine biosynthesis, PRPP => histidine (M00026)
* Tyrosine biosynthesis, chorismate => arogenate => tyrosine (M00040)
* Glyoxylate cycle (M00012)
* Threonine biosynthesis, aspartate => homoserine => threonine (M00018)
* Leucine biosynthesis, 2-oxoisovalerate => 2-oxoisocaproate (M00432)
* dTDP-L-Rha biosynthesis, Glc-1P => dTDP-L-Rha (M00793)
